One subsystem of Path2Models BMID000000140934, a genome-scale metabolic model of Robiginitalea biformata (strain ATCC BAA-864 / HTCC2501 / KCTC 12146): 28 reactions and 37 genes.
The model assigns no subsystems; reactions are grouped by the KEGG pathway of their KEGG reaction, so a group may be only a fragment of its pathway. Arrows are two-way because the pipeline did not curate directions.

reaction | equation | compartment | EC | gene rule | PMID
L-serine hydro-lyase (adding homocysteine; L-cystathionine-forming) | H2O + L-cystathionine dizwitterion <=> homocysteine zwitterion + L-serine | intracellular | 4.2.1.22 | RB2501_10222 or RB2501_15549 or MetaCyc_GH7G_1392_MONOMER or MetaCyc_GH7G_2368_MONOMER or MetaCyc_GH7G_2461_MONOMER | -
O4-succinyl-L-homoserine:hydrogen sulfide S-(3-amino-3-carboxypropyl)transferase | O-succinyl-L-homoserinate(1-) + hydrogen sulfide <=> homocysteine zwitterion + succinate(2-) | intracellular | 2.5.1.-, 2.5.1.48, 4.2.99.9 | RB2501_03145 or MetaCyc_GH7G_3225_MONOMER | -
5-Methyltetrahydrofolate:L-homocysteine S-methyltransferase | L-methionine zwitterion + (6S)-5,6,7,8-tetrahydrofolate <=> homocysteine zwitterion + 5-methyltetrahydrofolate(2-) | intracellular | 2.1.1.13, 2.1.1.14 | RB2501_03110 or MetaCyc_GH7G_3218_MONOMER | -
L-cystathionine L-homocysteine-lyase (deaminating; pyruvate-forming) | H2O + L-cystathionine dizwitterion <=> homocysteine zwitterion + NH4(+) + pyruvate | intracellular | 4.4.1.8 | RB2501_07775 or RB2501_13784 or MetaCyc_GH7G_2108_MONOMER or MetaCyc_GH7G_2213_MONOMER or MetaCyc_GH7G_2313_MONOMER | -
S-Adenosyl-L-homocysteine hydrolase | S-adenosyl-L-homocysteine + H2O <=> homocysteine zwitterion + adenosine | intracellular | 3.3.1.1 | RB2501_08135 or MetaCyc_GH7G_977_MONOMER | -
S-Adenosyl-L-methionine:L-homocysteine S-methyltransferase | H(+) + S-adenosyl-L-homocysteine + L-methionine zwitterion <=> homocysteine zwitterion + S-adenosyl-L-methionine | intracellular | 2.1.1.-, 2.1.1.10 | RB2501_03110 | -
ATP:L-methionine S-adenosyltransferase | H2O + ATP + L-methionine zwitterion <=> diphosphate(3-) + S-adenosyl-L-methionine + phosphate | intracellular | 2.5.1.6 | RB2501_03155 or MetaCyc_GH7G_3227_MONOMER | -
Trimethylaminoacetate:L-homosysteine S-methyltransferase | homocysteine zwitterion + betaine <=> N,N-dimethylglycine zwitterion + L-methionine zwitterion | intracellular | 2.1.1.5 | RB2501_03110 | -
L-methionine methanethiol-lyase (deaminating;2-oxobutanoate-forming) | H2O + L-methionine zwitterion <=> NH4(+) + 2-oxobutanoate + methanethiol | intracellular | 4.4.1.11 | RB2501_14304 | -
L-cystathionine cysteine-lyase (deaminating; 2-oxobutanoate-forming) | H2O + L-cystathionine dizwitterion <=> NH4(+) + 2-oxobutanoate + L-cysteine zwitterion | intracellular | 4.4.1.1 | MetaCyc_GH7G_1392_MONOMER | -
O3-acetyl-L-serine:hydrogen-sulfide 2-amino-2-carboxyethyltransferase | acetate + L-cysteine zwitterion <=> O-acetyl-L-serine zwitterion + hydrogen sulfide | intracellular | 2.5.1.47, 2.5.1.49, 2.5.1.65, 4.2.99.8 | RB2501_15079 or MetaCyc_GH7G_2368_MONOMER | -
acetyl-CoA:L-serine O-acetyltransferase | CoA + O-acetyl-L-serine zwitterion <=> acetyl-CoA(4-) + L-serine | intracellular | 2.3.1.30 | RB2501_15074 or MetaCyc_GH7G_2367_MONOMER | -
L-Serine hydro-lyase | 2-aminoacrylic acid + H2O <=> L-serine | intracellular | 4.3.1.17 | RB2501_15774 | -
O3-Acetyl-L-serine acetate-lyase (adding hydrogen sulfide) | H(+) + S-sulfo-L-cysteine + acetate <=> trioxidosulfanidosulfate(1-) + O-acetyl-L-serine zwitterion | intracellular | 2.5.1.47, 2.5.1.48 | RB2501_15079 or MetaCyc_GH7G_2368_MONOMER | -
L-Cysteine hydrogen-sulfide-lyase (deaminating; pyruvate-forming) | H2O + L-cysteine zwitterion <=> H(+) + NH4(+) + pyruvate + hydrogen sulfide | intracellular | 4.1.99.1, 4.4.1.1, 4.4.1.8 | RB2501_07775 or RB2501_13784 | -
D-cysteine sulfide-lyase (deaminating; pyruvate-forming) | H2O + D-cysteine zwitterion <=> H(+) + NH4(+) + pyruvate + hydrogen sulfide | intracellular | 4.4.1.15 | MetaCyc_GH7G_1201_MONOMER | -
L-Cystine L-Cysteine-lyase (deaminating) | H2O + L-cystine zwitterion <=> NH4(+) + pyruvate + 3-disulfanyl-L-alanine zwitterion | intracellular | 4.4.1.1, 4.4.1.8 | RB2501_07775 or RB2501_13784 | -
L-cysteine:2-oxoglutarate aminotransferase | 2-oxoglutarate + L-cysteine zwitterion <=> 3-mercaptopyruvate + glutamate(1-) | intracellular | 2.6.1.1 | RB2501_02395 or RB2501_02675 | -
L-Cysteine:2-oxoglutarate aminotransferase | 2-oxoglutarate + L-cysteine zwitterion <=> 3-mercaptopyruvate + L-glutamate | intracellular | 2.6.1.1, 2.6.1.3 | RB2501_02395 or RB2501_02675 | -
L-cysteate:2-oxoglutarate aminotransferase | 2-oxoglutarate + L-cysteate(1-) <=> 3-sulfonatopyruvate(2-) + L-glutamate | intracellular | 2.6.1.1 | RB2501_02395 or RB2501_02675 or MetaCyc_GH7G_3074_MONOMER or MetaCyc_GH7G_3075_MONOMER or MetaCyc_GH7G_3131_MONOMER | -
3-sulfino-L-alanine:2-oxoglutarate aminotransferase | 2-oxoglutarate + 3-sulfino-L-alanine <=> 3-sulfinyl-pyruvate + L-glutamate | intracellular | 2.6.1.-, 2.6.1.1 | RB2501_02395 or RB2501_02675 | -
O-Succinyl-L-homoserine succinate-lyase (adding cysteine) | H(+) + succinate(2-) + L-cystathionine dizwitterion <=> L-cysteine zwitterion + O-succinyl-L-homoserinate(1-) | intracellular | 2.5.1.48, 4.2.99.9 | MetaCyc_GH7G_2108_MONOMER | -
5-Methyltetrahydropteroyltri-L-glutamate:L-homocysteine S-methyltransferase | homocysteine zwitterion + 5-methyltetrahydropteroyltri-L-glutamate(4-) <=> tetrahydropteroyltri-L-glutamate(4-) + L-methionine zwitterion | intracellular | 2.1.1.14 | RB2501_03110 | -
ATP:L-aspartate 4-phosphotransferase | ATP + L-aspartate(1-) <=> 4-phosphonato-L-aspartic acid(2-) + ADP | intracellular | 2.7.2.4 | RB2501_05075 or RB2501_12949 or MetaCyc_GH7G_359_MONOMER or MetaCyc_GH7G_1938_MONOMER or MetaCyc_GH7G_3226_MONOMER | -
L-Aspartate-4-semialdehyde:NADP+ oxidoreductase (phosphorylating) | H(+) + 4-phosphonato-L-aspartic acid(2-) + NADPH <=> L-aspartate 4-semialdehyde + NADP(+) + phosphate | intracellular | 1.2.1.11 | RB2501_07390 or MetaCyc_GH7G_827_MONOMER | -
L-Homoserine:NAD+ oxidoreductase | H(+) + NADH(2-) + L-aspartate 4-semialdehyde <=> L-homoserine zwitterion + NAD(+) | intracellular | 1.1.1.3 | RB2501_12949 | -
L-homoserine:NADP+ oxidoreductase | H(+) + L-aspartate 4-semialdehyde + NADPH <=> L-homoserine zwitterion + NADP(+) | intracellular | 1.1.1.3 | RB2501_12949 or MetaCyc_GH7G_1938_MONOMER or MetaCyc_GH7G_3226_MONOMER | -
ATP:S5-methyl-5-thio-D-ribose 1-phosphotransferase | H(+) + S-methyl-5-thio-alpha-D-ribose 1-phosphate(2-) + ADP <=> ATP + 5-S-methyl-5-thio-alpha-D-ribofuranose | intracellular | 2.7.1.100 | RB2501_08800 | -

Genes: RB2501_10222, RB2501_15549, MetaCyc_GH7G_1392_MONOMER, MetaCyc_GH7G_2368_MONOMER, MetaCyc_GH7G_2461_MONOMER, RB2501_05075, RB2501_12949, MetaCyc_GH7G_359_MONOMER, MetaCyc_GH7G_1938_MONOMER, MetaCyc_GH7G_3226_MONOMER, RB2501_07390, MetaCyc_GH7G_827_MONOMER, RB2501_03145, MetaCyc_GH7G_3225_MONOMER, RB2501_08800, RB2501_03110, MetaCyc_GH7G_3218_MONOMER, RB2501_07775, RB2501_13784, MetaCyc_GH7G_2108_MONOMER, MetaCyc_GH7G_2213_MONOMER, MetaCyc_GH7G_2313_MONOMER, RB2501_03155, MetaCyc_GH7G_3227_MONOMER, RB2501_08135, MetaCyc_GH7G_977_MONOMER, RB2501_14304, RB2501_15079, RB2501_15074, MetaCyc_GH7G_2367_MONOMER, RB2501_15774, RB2501_02395, RB2501_02675, MetaCyc_GH7G_3074_MONOMER, MetaCyc_GH7G_3075_MONOMER, MetaCyc_GH7G_3131_MONOMER, MetaCyc_GH7G_1201_MONOMER

Subsystem: Cysteine and methionine metabolism